filtered-Reactions.tbl (DriesClose/Validation-PaRMMoSaHN): adenosine nucleotides degradation I
Organism: an organism or community that the file does not name
12 reactions and 1 gene.

- H2O + Adenosine -> Adenine + D-Ribose in the cytosol. Adenosine ribohydrolase (EC 3.2.2.1), encoded by KMAKEL_08895.
- H2O + Xanthosine <-> D-Ribose + XAN in the cytosol. Xanthosine ribohydrolase (EC 3.2.2.1), encoded by KMAKEL_08895.
- H2O + Nebularine <-> D-Ribose + Purine in the cytosol. N-D-ribosylpurine ribohydrolase (EC 3.2.2.1), encoded by KMAKEL_08895.
- H2O + Nebularine <-> Purine + beta-D-Ribofuranose in the cytosol. N-D-ribosylpurine ribohydrolase (EC 3.2.2.1), encoded by KMAKEL_08895.
- H2O + Adenosine <-> Adenine + beta-D-Ribofuranose in the cytosol. Adenosine ribohydrolase (EC 3.2.2.1), encoded by KMAKEL_08895.
- H2O + Guanosine <-> Guanine + beta-D-Ribofuranose in the cytosol. Guanosine ribohydrolase (EC 3.2.2.1), encoded by KMAKEL_08895.
- H2O + Inosine <-> HYXN + beta-D-Ribofuranose in the cytosol. Inosine ribohydrolase (EC 3.2.2.1), encoded by KMAKEL_08895.
- H2O + Xanthosine <-> XAN + beta-D-Ribofuranose in the cytosol. Xanthosine ribohydrolase (EC 3.2.2.1), encoded by KMAKEL_08895.
- H2O + N-Ribosylnicotinamide -> H+ + D-Ribose + Nicotinamide in the cytosol. N-Ribosylnicotinamide ribohydrolase (EC 3.2.2.1), encoded by KMAKEL_08895.
- H2O + Guanosine -> D-Ribose + Guanine in the cytosol. Guanosine ribohydrolase (EC 3.2.2.1), encoded by KMAKEL_08895.
- H2O + Inosine -> D-Ribose + HYXN in the cytosol. Inosine ribohydrolase (EC 3.2.2.1), encoded by KMAKEL_08895.
- H2O + N-Ribosylnicotinamide -> H+ + Nicotinamide + beta-D-Ribofuranose in the cytosol. N-ribosylnicotinamide ribohydrolase (EC 3.2.2.1), encoded by KMAKEL_08895.